Linoleic acid metabolism in an organism or community that the file does not name
Subsystem of BOM_ss5_draft (dr-richard-barker/Myco_tissue_RNAseq), a genome-scale metabolic model of an organism or community that the file does not name. It holds 3 reactions and 4 genes.
The model file names no subsystems; reactions are grouped by the subsystem or pathway that their identifiers have in BiGG, VMH, KEGG or MetaCyc, so a group may be only a fragment of its pathway.

1. linoleate:oxygen (8R)-oxidoreductase (rxn04867), EC 1.13.11.44, 1.13.11.60
   Linoleate + O2 => 8(R)-HPODE  (cytosol)
   Genes: KAN1683081.1 or KAN1685972.1

2. (8R,9Z,12Z)-8-hydroperoxyoctadeca-9,12-dienoate hydroxymutase [(5S,8R,9Z,12Z)-5,8-dihydroxyoctadeca-9,12-dienoate-forming] (rxn16743), EC 5.4.4.5
   8(R)-HPODE => (5S,8R)-DiHODE  (cytosol)
   Genes: KAN1683081.1 or KAN1685972.1

3. linoleate:oxygen (10R)-oxidoreductase (rxn16652), EC 1.13.11.62
   O2 + Linoleate => (10R)-HPODE  (cytosol)
   Genes: KAN1678828.1 or KAN1690288.1

Genes: KAN1683081.1, KAN1685972.1, KAN1678828.1, KAN1690288.1